output_orthofinder_from_UTI89 (PaulineGHG/aucomana): pyrimidine deoxyribonucleotides de novo biosynthesis III
Organism: an organism or community that the file does not name
8 reactions and 9 genes.

1. putative thymidylate kinase
   ATP + dTMP -> ADP + dTDP  (cytosol)
   Genes: (LF82_2273) or (LF82_2708)

2. nucleoside diphosphate kinase
   dTDP + ATP -> dTTP + ADP  (cytosol)
   Genes: LF82_1474

3. HAM1-like protein
   H2O + CTP -> H+ + phosphate + CDP  (cytosol)
   Genes: LF82_1828

4. ribonucleoside diphosphate reductase 1
   CDP + a reduced thioredoxin -> dCDP + an oxidized thioredoxin + H2O  (cytosol)
   Genes: (LF82_1514) or (LF82_1511) or (LF82_1515) or (LF82_1512)

5. nucleoside diphosphate kinase
   dCDP + ATP -> dCTP + ADP  (cytosol)
   Genes: LF82_1474

6. ribonucleoside diphosphate reductase 1
   UDP + a reduced thioredoxin -> dUDP + an oxidized thioredoxin + H2O  (cytosol)
   Genes: (LF82_1514) or (LF82_1511) or (LF82_1515) or (LF82_1512)

7. nucleoside diphosphate kinase
   dUDP + ATP -> dUTP + ADP  (cytosol)
   Genes: LF82_1474

8. deoxyuridine 5'-triphosphate nucleotidohydrolase
   dUTP + H2O -> H+ + dUMP + diphosphate  (cytosol)
   Genes: LF82_0534

Genes: LF82_1514, LF82_1511, LF82_1515, LF82_1512, LF82_1474, LF82_2273, LF82_2708, LF82_0534, LF82_1828